Pathway: Sulfur relay system - Wolbachia endosymbiont of Ceratosolen solmsi
KEGG pathway weno04122
Organism: Wolbachia endosymbiont of Ceratosolen solmsi (Prokaryotes > Bacteria > Alphaproteobacteria > Wolbachia)
Projected from a reference pathway through KEGG orthologs, so not all of it need apply to this organism.
Only part of this genome's gene assignments is listed here.
Class: Genetic Information Processing > Folding, sorting and degradation

## Genes
mnmA (HUB95_05315): tRNA-uridine 2-sulfurtransferase [K00566; EC 2.8.1.13]
